A KEGG organism pathway
Organism: Leisingera sp. NJS201 (Prokaryotes > Bacteria > Alphaproteobacteria > Leisingera)
Derived from the reference map by orthology, which does not show that the pathway is active here.

[Reaction sequence 1]
(1) UMP <=> UDP. ATP + UMP <=> ADP + UDP (R00158, EC 2.7.4.22). Catalysed by uridylate kinase: ETW23_08735.
(2) UDP <=> UTP. ATP + UDP <=> ADP + UTP (R00156, EC 2.7.4.6). Catalysed by nucleoside-diphosphate kinase: ETW23_11380.
(3) UTP => CTP. ATP + UTP + Ammonia <=> ADP + Orthophosphate + CTP (R00571, EC 6.3.4.2). Catalysed by CTP synthase: ETW23_13075. Alternatively: ATP + UTP + L-Glutamine + H2O <=> ADP + Orthophosphate + CTP + L-Glutamate (R00573, EC 6.3.4.2). Catalysed by CTP synthase: ETW23_13075.
(4) CTP <=> CDP. ATP + CDP <=> ADP + CTP (R00570, EC 2.7.4.6). Catalysed by nucleoside-diphosphate kinase: ETW23_11380.

[Reaction sequence 2]
(1) Uracil <=> 5,6-Dihydrouracil. 5,6-Dihydrouracil + NAD+ <=> Uracil + NADH + H+ (R00977, EC 1.3.1.1). Catalysed by dihydropyrimidine dehydrogenase (NAD+) subunit PreA: preA (ETW23_08580).
(2) 5,6-Dihydrouracil <=> 3-Ureidopropionate. 5,6-Dihydrouracil + H2O <=> 3-Ureidopropionate (R02269, EC 3.5.2.2). Catalysed by dihydropyrimidinase: hydA (ETW23_08595).
(3) 3-Ureidopropionate => beta-Alanine. 3-Ureidopropionate + H2O <=> beta-Alanine + CO2 + Ammonia (R00905, EC 3.5.1.6). Catalysed by beta-ureidopropionase / N-carbamoyl-L-amino-acid hydrolase: ETW23_19105, ETW23_00855, ETW23_08590.
(4) New starting compound: Thymine <=> (R)-5,6-Dihydrothymine. (R)-5,6-Dihydrothymine + NAD+ <=> Thymine + NADH + H+ (R11026, EC 1.3.1.1). Catalysed by dihydropyrimidine dehydrogenase (NAD+) subunit PreA: preA.
(5) (R)-5,6-Dihydrothymine <=> (R)-3-Ureidoisobutyrate. (R)-5,6-Dihydrothymine + H2O <=> (R)-3-Ureidoisobutyrate (R03055, EC 3.5.2.2). Catalysed by dihydropyrimidinase: hydA.
(6) (R)-3-Ureidoisobutyrate => (R)-3-Amino-2-methylpropanoate. (R)-3-Ureidoisobutyrate + H2O <=> (R)-3-Amino-2-methylpropanoate + CO2 + Ammonia (R04666, EC 3.5.1.6). Catalysed by beta-ureidopropionase / N-carbamoyl-L-amino-acid hydrolase: ETW23_19105, ETW23_00855, ETW23_08590.

[Reaction sequence 3]
(1) UDP => dUDP. dUDP + Thioredoxin disulfide + H2O <=> Thioredoxin + UDP (R02018, EC 1.17.4.1). Catalysed by ribonucleoside-diphosphate reductase alpha chain: ETW23_10175, ETW23_14135.
(2) dUDP <=> dUTP. ATP + dUDP <=> ADP + dUTP (R02331, EC 2.7.4.6). Catalysed by nucleoside-diphosphate kinase: ETW23_11380.
(3) dUTP => dUMP. dUTP + H2O <=> dUMP + Diphosphate (R02100, EC 3.6.1.23). Catalysed by dUTP diphosphatase: ETW23_01515.
(4) dUMP => dTMP. dUMP + 5,10-Methylenetetrahydrofolate <=> Dihydrofolate + dTMP (R02101, EC 2.1.1.45). Catalysed by thymidylate synthase: thyA (ETW23_12155).
(5) dTMP => dTDP. ATP + dTMP <=> ADP + dTDP (R02094, EC 2.7.4.9). Catalysed by dTMP kinase: tmk (ETW23_05020).
(6) dTDP <=> dTTP. ATP + dTDP <=> ADP + dTTP (R02093, EC 2.7.4.6). Catalysed by nucleoside-diphosphate kinase: ETW23_11380.

[Reaction sequence 4]
(1) ADP => dADP. dADP + Thioredoxin disulfide + H2O <=> Thioredoxin + ADP (R02017, EC 1.17.4.1). Catalysed by ribonucleoside-diphosphate reductase alpha chain: ETW23_10175, ETW23_14135.
(2) dADP => dATP. ATP + dADP <=> ADP + dATP (R01137, EC 2.7.4.6). Catalysed by nucleoside-diphosphate kinase: ETW23_11380.
(3) New starting compound: GDP => dGDP. dGDP + Thioredoxin disulfide + H2O <=> GDP + Thioredoxin (R02019, EC 1.17.4.1). Catalysed by ribonucleoside-diphosphate reductase alpha chain: ETW23_10175, ETW23_14135.
(4) dGDP => dGTP. ATP + dGDP <=> ADP + dGTP (R01857, EC 2.7.4.6). Catalysed by nucleoside-diphosphate kinase: ETW23_11380.
(5) New starting compound: CDP => dCDP. dCDP + Thioredoxin disulfide + H2O <=> Thioredoxin + CDP (R02024, EC 1.17.4.1). Catalysed by ribonucleoside-diphosphate reductase alpha chain: ETW23_10175, ETW23_14135.
(6) dCDP <=> dCTP. ATP + dCDP <=> ADP + dCTP (R02326, EC 2.7.4.6). Catalysed by nucleoside-diphosphate kinase: ETW23_11380.
(7) New starting compound: UDP => dUDP. Reaction R02018 (ETW23_10175, ETW23_14135), as in step 1 of reaction sequence 3.
(8) dUDP <=> dUTP. Reaction R02331 (ETW23_11380), as in step 2 of reaction sequence 3.

[Further reactions]
* L-Glutamine => Carbamoyl phosphate. 2 ATP + L-Glutamine + HCO3- + H2O <=> 2 ADP + Orthophosphate + L-Glutamate + Carbamoyl phosphate (R00575, EC 6.3.5.5). Catalysed by carbamoyl-phosphate synthase large subunit: carB (ETW23_13485); carbamoyl-phosphate synthase small subunit: carA (ETW23_04885).
* Carbamoyl phosphate => N-Carbamoyl-L-aspartate. Carbamoyl phosphate + L-Aspartate <=> Orthophosphate + N-Carbamoyl-L-aspartate (R01397, EC 2.1.3.2). Catalysed by aspartate carbamoyltransferase catalytic subunit: ETW23_16400.
* N-Carbamoyl-L-aspartate <=> (S)-Dihydroorotate. (S)-Dihydroorotate + H2O <=> N-Carbamoyl-L-aspartate (R01993, EC 3.5.2.3). Catalysed by dihydroorotase: ETW23_07165, ETW23_16415.
* Orotate + 5-Phospho-alpha-D-ribose 1-diphosphate <=> Orotidine 5'-phosphate. Orotidine 5'-phosphate + Diphosphate <=> Orotate + 5-Phospho-alpha-D-ribose 1-diphosphate (R01870, EC 2.4.2.10). Catalysed by orotate phosphoribosyltransferase: ETW23_07140.
* Orotidine 5'-phosphate => UMP. Orotidine 5'-phosphate <=> UMP + CO2 (R00965, EC 4.1.1.23). Catalysed by orotidine-5'-phosphate decarboxylase: ETW23_18995.
* Uracil => UMP. UMP + Diphosphate <=> Uracil + 5-Phospho-alpha-D-ribose 1-diphosphate (R00966, EC 2.4.2.9). Catalysed by uracil phosphoribosyltransferase: ETW23_08075.
* UMP => Uridine. UMP + H2O <=> Uridine + Orthophosphate (R00963, EC 3.1.3.5). Catalysed by 5'/3'-nucleotidase: surE (ETW23_07055); 5'-nucleotidase / UDP-sugar diphosphatase: ETW23_08185.
* Uracil <=> Pseudouridine 5'-phosphate. Uracil + D-Ribose 5-phosphate <=> Pseudouridine 5'-phosphate + H2O (R01055, EC 4.2.1.70). Catalysed by pseudouridylate synthase: ETW23_09185.
* dUMP => dUDP. ATP + dUMP <=> ADP + dUDP (R02098, EC 2.7.4.9). Catalysed by dTMP kinase: tmk.
* dUMP => Deoxyuridine. dUMP + H2O <=> Deoxyuridine + Orthophosphate (R02102, EC 3.1.3.5, 3.1.3.89). Catalysed by 5'/3'-nucleotidase: surE; 5'-nucleotidase: ETW23_20040; 5'-nucleotidase / UDP-sugar diphosphatase: ETW23_08185.
* Deoxyuridine => dUMP. ATP + Deoxyuridine <=> ADP + dUMP (R02099, EC 2.7.1.21). Catalysed by thymidine kinase: ETW23_13510.
* Deoxyuridine <=> Uracil. Deoxyuridine + Orthophosphate <=> Uracil + 2-Deoxy-D-ribose 1-phosphate (R02484, EC 2.4.2.4). Catalysed by thymidine phosphorylase: ETW23_03640, ETW23_08065.
* dTMP => Thymidine. dTMP + H2O <=> Thymidine + Orthophosphate (R01569, EC 3.1.3.5, 3.1.3.89). Catalysed by 5'/3'-nucleotidase: surE; 5'-nucleotidase: ETW23_20040; 5'-nucleotidase / UDP-sugar diphosphatase: ETW23_08185.
* Thymidine => dTMP. ATP + Thymidine <=> ADP + dTMP (R01567, EC 2.7.1.21). Catalysed by thymidine kinase: ETW23_13510.
* Thymidine <=> Thymine + 2-Deoxy-D-ribose 1-phosphate. Thymidine + Orthophosphate <=> Thymine + 2-Deoxy-D-ribose 1-phosphate (R01570, EC 2.4.2.4). Catalysed by thymidine phosphorylase: ETW23_03640, ETW23_08065.
* dTTP => dTMP. dTTP + H2O <=> dTMP + Diphosphate (R11323, EC 3.6.1.9, 3.6.1.-). Catalysed by nucleoside triphosphate diphosphatase: ETW23_11510; nucleoside triphosphate pyrophosphatase: maf (ETW23_20170), maf (ETW23_00605).
* UTP => UMP. UTP + H2O <=> UMP + Diphosphate (R00662, EC 3.6.1.9, 3.6.1.-). Catalysed by nucleoside triphosphate diphosphatase: ETW23_11510; nucleoside triphosphate pyrophosphatase: maf.
* CTP => CMP. CTP + H2O <=> CMP + Diphosphate (R00515, EC 3.6.1.9, 3.6.1.-). Catalysed by nucleoside triphosphate diphosphatase: ETW23_11510; nucleoside triphosphate pyrophosphatase: maf.
* Cytosine => Uracil. Cytosine + H2O <=> Uracil + Ammonia (R00974, EC 3.5.4.1). Catalysed by cytosine/creatinine deaminase: ETW23_12225.
* CMP => Cytidine. CMP + H2O <=> Cytidine + Orthophosphate (R00511, EC 3.1.3.5). Catalysed by 5'/3'-nucleotidase: surE; 5'-nucleotidase / UDP-sugar diphosphatase: ETW23_08185.
* CMP <=> CDP. ATP + CMP <=> ADP + CDP (R00512, EC 2.7.4.25). Catalysed by CMP/dCMP kinase: ETW23_01270.
* dCMP => Deoxycytidine. dCMP + H2O <=> Deoxycytidine + Orthophosphate (R01664, EC 3.1.3.5, 3.1.3.89). Catalysed by 5'/3'-nucleotidase: surE; 5'-nucleotidase: ETW23_20040; 5'-nucleotidase / UDP-sugar diphosphatase: ETW23_08185.
* dCMP <=> dCDP. ATP + dCMP <=> ADP + dCDP (R01665, EC 2.7.4.25). Catalysed by CMP/dCMP kinase: ETW23_01270.
* 2'-Deoxy-5-hydroxymethylcytidine-5'-diphosphate => 2'-Deoxy-5-hydroxymethylcytidine-5'-triphosphate. 2'-Deoxy-5-hydroxymethylcytidine-5'-diphosphate + ATP <=> 2'-Deoxy-5-hydroxymethylcytidine-5'-triphosphate + ADP (R00139, EC 2.7.4.6). Catalysed by nucleoside-diphosphate kinase: ETW23_11380.
* Deoxycytidine => Deoxyuridine. Deoxycytidine + H2O <=> Deoxyuridine + Ammonia (R02485, EC 3.5.4.5). Catalysed by cytidine deaminase: ETW23_08060.
* dCTP => dUTP. dCTP + H2O <=> dUTP + Ammonia (R02325, EC 3.5.4.13). Catalysed by dCTP deaminase: ETW23_11665.
* Cytidine => Uridine. Cytidine + H2O <=> Uridine + Ammonia (R01878, EC 3.5.4.5). Catalysed by cytidine deaminase: ETW23_08060.
* 5-Methylcytosine => Thymine. 5-Methylcytosine + H2O <=> Thymine + Ammonia (R01411, EC 3.5.4.1). Catalysed by cytosine/creatinine deaminase: ETW23_12225.
* 2',3'-Cyclic UMP => 3'-UMP. 2',3'-Cyclic UMP + H2O <=> 3'-UMP (R03538, EC 3.1.4.16). Catalysed by 2',3'-cyclic-nucleotide 2'-phosphodiesterase / 3'-nucleotidase: ETW23_16760; 2',3'-cyclic-nucleotide 2'-phosphodiesterase: ETW23_12555.
* 3'-UMP => Uridine. 3'-UMP + H2O <=> Uridine + Orthophosphate (R01877, EC 3.1.3.6). Catalysed by 2',3'-cyclic-nucleotide 2'-phosphodiesterase / 3'-nucleotidase: ETW23_16760; 5'/3'-nucleotidase: surE.
* 2',3'-Cyclic CMP => 3'-CMP. 2',3'-Cyclic CMP + H2O <=> 3'-CMP (R03929, EC 3.1.4.16). Catalysed by 2',3'-cyclic-nucleotide 2'-phosphodiesterase / 3'-nucleotidase: ETW23_16760; 2',3'-cyclic-nucleotide 2'-phosphodiesterase: ETW23_12555.
* 3'-CMP => Cytidine. 3'-CMP + H2O <=> Cytidine + Orthophosphate (R02370, EC 3.1.3.6). Catalysed by 2',3'-cyclic-nucleotide 2'-phosphodiesterase / 3'-nucleotidase: ETW23_16760; 5'/3'-nucleotidase: surE.

Name of this pathway: Pyrimidine metabolism - Leisingera sp. NJS201
KEGG pathway lev00240
Class: Metabolism > Nucleotide metabolism

[Modules complete in this genome]
* Pyrimidine ribonucleotide biosynthesis, UMP => UDP/UTP,CDP/CTP (M00052)
